One subsystem of GCA_900106755.1 (dienerlab/2026_strain_course), a genome-scale metabolic model of an organism or community that the file does not name: 19 reactions and 7 genes.

1. ATP phosphohydrolase (protein-secreting), EC 7.1.2.2
   H2O + ATP -> H+ + ADP + Phosphate  (cytosol)
   Genes: FNNN01000005_1_8 or FNNN01000012_1_62 or FNNN01000005_1_16 or FNNN01000031_1_43

2. Adenosine 5'-monophosphate phosphohydrolase, EC 3.1.3.5
   H2O + AMP -> Phosphate + Adenosine  (cytosol)
   Genes: FNNN01000001_1_183

3. Cytidine-5'-monophosphate phosphohydrolase, EC 3.1.3.5
   H2O + CMP -> Phosphate + Cytidine  (cytosol)
   Genes: FNNN01000001_1_183

4. UTP:ammonia ligase(ADP-forming), EC 6.3.4.2
   ATP + NH3 + UTP -> 2 H+ + ADP + Phosphate + CTP  (cytosol)
   Genes: FNNN01000005_1_168

5. UTP:L-glutamine amido-ligase (ADP-forming), EC 6.3.4.2
   H2O + ATP + L-Glutamine + UTP -> 2 H+ + ADP + Phosphate + L-Glutamate + CTP  (cytosol)
   Genes: FNNN01000005_1_168

6. Uridine 5'-monophosphate phosphohydrolase, EC 3.1.3.5
   H2O + UMP -> Phosphate + Uridine  (cytosol)
   Genes: FNNN01000001_1_183

7. Inosine 5'-monophosphate phosphohydrolase, EC 3.1.3.5
   H2O + IMP -> Phosphate + Inosine  (cytosol)
   Genes: FNNN01000001_1_183

8. Guanosine 5'-monophosphate phosphohydrolase, EC 3.1.3.5
   H2O + GMP -> Phosphate + Guanosine  (cytosol)
   Genes: FNNN01000001_1_183

9. Thymidylate 5'-phosphohydrolase, EC 3.1.3.5
   H2O + dTMP -> Phosphate + Thymidine  (cytosol)
   Genes: FNNN01000001_1_183

10. dCDP nucleotidohydrolase, EC 3.6.1.9, 3.6.1.12, 3.6.1.65
   H2O + dCDP -> 2 H+ + Phosphate + dCMP  (cytosol)
   Genes: FNNN01000004_1_20

11. 2'-Deoxycytidine 5'-monophosphate phosphohydrolase, EC 3.1.3.5
   H2O + dCMP -> Phosphate + Deoxycytidine  (cytosol)
   Genes: FNNN01000001_1_183

12. 2'-Deoxyguanosine 5'-monophosphate phosphohydrolase, EC 3.1.3.5
   H2O + dGMP -> Phosphate + Deoxyguanosine  (cytosol)
   Genes: FNNN01000001_1_183

13. 2'-Deoxyadenosine 5'-monophosphate phosphohydrolase, EC 3.1.3.5
   H2O + dAMP -> Phosphate + Deoxyadenosine  (cytosol)
   Genes: FNNN01000001_1_183

14. 2'-Deoxyuridine 5'-monophosphate phosphohydrolase, EC 3.1.3.5
   H2O + dUMP -> Phosphate + Deoxyuridine  (cytosol)
   Genes: FNNN01000001_1_183

15. Nicotinamide ribonucleotide phosphohydrolase, EC 3.1.3.5
   H2O + Nicotinamide ribonucleotide -> Phosphate + N-Ribosylnicotinamide  (cytosol)
   Genes: FNNN01000001_1_183

16. Xanthosine 5'-phosphate phosphohydrolase, EC 3.1.3.5
   H2O + XMP -> Phosphate + Xanthosine  (cytosol)
   Genes: FNNN01000001_1_183

17. Nicotinate D-ribonucleotide phosphohydrolase, EC 3.1.3.5
   H2O + Nicotinate ribonucleotide -> Phosphate + Nicotinate D-ribonucleoside  (cytosol)
   Genes: FNNN01000001_1_183

18. 5'-ribonucleotide phosphohydrolase, EC 3.1.3.5
   H2O + 5'-Ribonucleotide -> H+ + Phosphate + Ribonucleoside  (cytosol)
   Genes: FNNN01000001_1_183

19. 5'-nucleotidase (dIMP), EC 3.1.3.5
   H2O + dIMP -> Phosphate + Deoxyinosine  (cytosol)
   Genes: FNNN01000001_1_183

Genes: FNNN01000005_1_8, FNNN01000012_1_62, FNNN01000005_1_16, FNNN01000031_1_43, FNNN01000001_1_183, FNNN01000005_1_168, FNNN01000004_1_20

Subsystem: UTP and CTP dephosphorylation I